One subsystem of C_beijerinckii_13821 (DriesClose/Validation-PaRMMoSaHN), a genome-scale metabolic model of an organism or community that the file does not name: 34 reactions and 1 gene.

1. Butanoate:CoA ligase (AMP-forming), EC 6.2.1.3
   ATP + CoA + Butyrate → PPi + H+ + AMP + Butyryl-CoA  (cytosol)
   Genes: EGBHEG_01720

2. Palmitate:CoA ligase (AMP-forming), EC 6.2.1.3
   ATP + CoA + Palmitate → PPi + H+ + AMP + Palmitoyl-CoA  (cytosol)
   Genes: EGBHEG_01720

3. Ferulate:CoA ligase (AMP-forming), EC 6.2.1.34
   ATP + CoA + Ferulate → PPi + H+ + AMP + Feruloyl-CoA  (cytosol)
   Genes: EGBHEG_01720

4. FACOAL140(ISO), EC 6.2.1.3
   ATP + CoA + fa1 → PPi + AMP + fa1coa  (cytosol)
   Genes: EGBHEG_01720

5. FACOAL150(anteiso), EC 6.2.1.3
   ATP + CoA + fa4 → PPi + AMP + fa4coa  (cytosol)
   Genes: EGBHEG_01720

6. FACOAL150(ISO), EC 6.2.1.3
   ATP + CoA + fa3 → PPi + AMP + fa3coa  (cytosol)
   Genes: EGBHEG_01720

7. FACOAL160(ISO), EC 6.2.1.3
   ATP + CoA + fa6 → PPi + AMP + fa6coa  (cytosol)
   Genes: EGBHEG_01720

8. FACOAL170(anteiso), EC 6.2.1.3
   ATP + CoA + fa12 → PPi + AMP + fa12coa  (cytosol)
   Genes: EGBHEG_01720

9. FACOAL170(ISO), EC 6.2.1.3
   ATP + CoA + fa11 → PPi + AMP + fa11coa  (cytosol)
   Genes: EGBHEG_01720

10. acyl-coenzyme A ligase, EC 6.2.1.3
   ATP + CoA + Myristic acid → PPi + H+ + AMP + Myristoyl-CoA  (cytosol)
   Genes: EGBHEG_01720

11. fatty-acid-CoA ligase (decanoate transport via vectoral Co-A coupling), EC 6.2.1.3
   ATP [cytosol] + CoA [cytosol] + H+ [extracellular space] + Decanoate [extracellular space] → PPi [cytosol] + 2 H+ [cytosol] + AMP [cytosol] + Decanoyl-CoA [cytosol]
   Genes: EGBHEG_01720

12. fatty-acid-CoA ligase (dodecanoate transport via vectoral Co-A coupling), EC 6.2.1.3
   ATP [cytosol] + CoA [cytosol] + H+ [extracellular space] + ddca [extracellular space] → PPi [cytosol] + 2 H+ [cytosol] + AMP [cytosol] + Lauroyl-CoA [cytosol]
   Genes: EGBHEG_01720

13. fatty-acid-CoA ligase (tetradecanoate transport via vectoral Co-A coupling), EC 6.2.1.3
   ATP [cytosol] + CoA [cytosol] + H+ [extracellular space] + Myristic acid [extracellular space] → PPi [cytosol] + 2 H+ [cytosol] + AMP [cytosol] + Myristoyl-CoA [cytosol]
   Genes: EGBHEG_01720

14. fatty-acid-CoA ligase (tetradecenoate transport via vectoral Co-A coupling), EC 6.2.1.3
   ATP [cytosol] + CoA [cytosol] + H+ [extracellular space] + tetradecenoate [extracellular space] → PPi [cytosol] + H+ [cytosol] + AMP [cytosol] + Tetradecenoyl-CoA [cytosol]
   Genes: EGBHEG_01720

15. fatty-acid-CoA ligase (hexadecanoate transport via vectoral Co-A coupling), EC 6.2.1.3
   ATP [cytosol] + CoA [cytosol] + H+ [extracellular space] + Palmitate [extracellular space] → PPi [cytosol] + 2 H+ [cytosol] + AMP [cytosol] + Palmitoyl-CoA [cytosol]
   Genes: EGBHEG_01720

16. fatty-acid-CoA ligase (hexadecenoate transport via vectoral Co-A coupling), EC 6.2.1.3
   ATP [cytosol] + CoA [cytosol] + H+ [extracellular space] + hexadecenoate [extracellular space] → PPi [cytosol] + H+ [cytosol] + AMP [cytosol] + Hexadecenoyl-CoA [cytosol]
   Genes: EGBHEG_01720

17. fatty-acid-CoA ligase (octadecanoate transport via vectoral Co-A coupling), EC 6.2.1.3
   ATP [cytosol] + CoA [cytosol] + H+ [extracellular space] + ocdca [extracellular space] → PPi [cytosol] + 2 H+ [cytosol] + AMP [cytosol] + strcoa [cytosol]
   Genes: EGBHEG_01720

18. fatty-acid-CoA ligase (octadecenoate transport via vectoral Co-A coupling), EC 6.2.1.3
   ATP [cytosol] + CoA [cytosol] + H+ [extracellular space] + octadecenoate [extracellular space] → PPi [cytosol] + H+ [cytosol] + AMP [cytosol] + Octadecenoyl-CoA [cytosol]
   Genes: EGBHEG_01720

19. fatty-acid-CoA ligase (hexanoate transport via vectoral Co-A coupling), EC 6.2.1.3
   ATP [cytosol] + CoA [cytosol] + H+ [extracellular space] + Hexanoate [extracellular space] → PPi [cytosol] + 2 H+ [cytosol] + AMP [cytosol] + Hexanoyl-CoA [cytosol]
   Genes: EGBHEG_01720

20. fatty-acid-CoA ligase (octanoate transport via vectoral Co-A coupling), EC 6.2.1.3
   ATP [cytosol] + CoA [cytosol] + H+ [extracellular space] + octanoate [extracellular space] → PPi [cytosol] + 2 H+ [cytosol] + AMP [cytosol] + Octanoyl-CoA [cytosol]
   Genes: EGBHEG_01720

21. octanoyl-CoA ligase, EC 6.2.1.3
   ATP + CoA + octanoate → PPi + H+ + AMP + Octanoyl-CoA  (cytosol)
   Genes: EGBHEG_01720

22. fatty-acid--CoA ligase (octadecynoate), EC 6.2.1.3
   ATP + CoA + octadecynoate → PPi + AMP + Octadecynoyl-CoA  (cytosol)
   Genes: EGBHEG_01720

23. acyl-coenzyme A ligase, EC 6.2.1.3
   ATP + CoA + ocdca → PPi + H+ + AMP + strcoa  (cytosol)
   Genes: EGBHEG_01720

24. acyl-coenzyme A ligase, EC 6.2.1.3
   ATP + CoA + ddca → PPi + H+ + AMP + Lauroyl-CoA  (cytosol)
   Genes: EGBHEG_01720

25. fatty-acid--CoA ligase (decanoate), peroxisomal, EC 6.2.1.3
   ATP + CoA + Decanoate → PPi + H+ + AMP + Decanoyl-CoA  (cytosol)
   Genes: EGBHEG_01720

26. fatty-acid--CoA ligase (Iso-C16:1), EC 6.2.1.3
   ATP + CoA + Fatty acid (Iso-C16:1) ⇌ PPi + H+ + AMP + Iso-C16:1 CoA  (cytosol)
   Genes: EGBHEG_01720

27. fatty-acid--CoA ligase (anteiso-C17:1), EC 6.2.1.3
   ATP + CoA + Fatty acid (Anteiso-C17:1) ⇌ PPi + H+ + AMP + Anteiso-C17:1 CoA  (cytosol)
   Genes: EGBHEG_01720

28. fatty-acid--CoA ligase (Iso-C17:1), EC 6.2.1.3
   ATP + CoA + Fatty acid (Iso-C17:1) ⇌ PPi + H+ + AMP + Iso-C17:1 CoA  (cytosol)
   Genes: EGBHEG_01720

29. fatty-acid--CoA ligase (Iso-C14:0), EC 6.2.1.3
   ATP + CoA + fa1 → PPi + AMP + Iso-C14:0 CoA  (cytosol)
   Genes: EGBHEG_01720

30. fatty-acid--CoA ligase (anteiso-C15:0), EC 6.2.1.3
   ATP + CoA + fa4 → PPi + AMP + Anteiso-C15:0 CoA  (cytosol)
   Genes: EGBHEG_01720

31. fatty-acid--CoA ligase (Iso-C15:0), EC 6.2.1.3
   ATP + CoA + fa3 → PPi + AMP + Iso-C15:0 CoA  (cytosol)
   Genes: EGBHEG_01720

32. fatty-acid--CoA ligase (Iso-C16:0), EC 6.2.1.3
   ATP + CoA + fa6 → PPi + AMP + Iso-C16:0 CoA  (cytosol)
   Genes: EGBHEG_01720

33. fatty-acid--CoA ligase (Iso-C17:0), EC 6.2.1.3
   ATP + CoA + fa11 → PPi + AMP + Iso-C17:0 CoA  (cytosol)
   Genes: EGBHEG_01720

34. acyl coa transferase (c18:1(c9)), EC 6.2.1.3
   ATP + CoA + Oleate → PPi + H+ + AMP + cis-octadec-9-enoyl-coa  (cytosol)
   Genes: EGBHEG_01720

Subsystem: 6-gingerol analog biosynthesis (engineered)